Citrate cycle (TCA cycle) in Mycobacterium sp. (strain KMS)
Subsystem of Path2Models BMID000000141926, a genome-scale metabolic model of Mycobacterium sp. (strain KMS). It holds 26 reactions and 49 genes.
The model assigns no subsystems; reactions are grouped by the KEGG pathway of their KEGG reaction, so a group may be only a fragment of its pathway. Arrows are two-way because the pipeline did not curate directions.

reaction | equation | compartment | EC | gene rule | PMID
oxalosuccinate carboxy-lyase (2-oxoglutarate-forming) | H(+) + oxalatosuccinate(3-) ⇌ CO(2) + 2-oxoglutarate | intracellular | 1.1.1.41, 1.1.1.42, 4.1.1.- | Mkms_1226 or MetaCyc_GH4X_1234_MONOMER | -
2-oxoglutarate:ferredoxin oxidoreductase (decarboxylating) | 2 H(+) + CO(2) + 2 reduced ferredoxin + succinyl-CoA(5-) ⇌ CoA + 2 oxidized ferredoxin + 2-oxoglutarate | intracellular | 1.2.7.3 | Mkms_3639 or Mkms_3640 or Mkms_0644 or Mkms_1266 or Mkms_3375 | -
Isocitrate:NAD+ oxidoreductase (decarboxylating) | NAD(+) + isocitrate(3-) ⇌ NADH(2-) + CO(2) + 2-oxoglutarate | intracellular | 1.1.1.286, 1.1.1.41 | Mkms_1226 | -
R00621 | 2 H(+) + 2-oxoglutarate + Thiamine diphosphate ⇌ CO(2) + 3-Carboxy-1-hydroxypropyl-ThPP | intracellular | 1.2.4.2 | Mkms_0644 or Mkms_1266 or Mkms_3375 or Mkms_3639 or Mkms_3640 | -
R03316 | [Dihydrolipoyllysine-residue succinyltransferase] S-succinyldihydrolipoyllysine + Thiamine diphosphate ⇌ 3-Carboxy-1-hydroxypropyl-ThPP + Enzyme N6-(lipoyl)lysine | intracellular | 1.2.4.2 | Mkms_0644 or Mkms_1266 or Mkms_3375 or Mkms_3639 or Mkms_3640 | -
R03270 | H(+) + [Dihydrolipoyllysine-residue acetyltransferase] S-acetyldihydrolipoyllysine + Thiamine diphosphate ⇌ 2-Hydroxyethyl-ThPP + Enzyme N6-(lipoyl)lysine | intracellular | 1.2.4.1 | Mkms_1108 or Mkms_1109 or Mkms_3424 or Mkms_3698 or Mkms_3699 or Mkms_0644 or Mkms_1110 or Mkms_1266 or Mkms_3697 | -
pyruvate:thiamin diphosphate acetaldehydetransferase (decarboxylating) | H(+) + H(+) + pyruvate + Thiamine diphosphate ⇌ CO(2) + 2-Hydroxyethyl-ThPP | intracellular | 1.2.4.1, 2.2.1.6, 4.1.1.1 | Mkms_1108 or Mkms_1109 or Mkms_3424 or Mkms_3698 or Mkms_3699 or Mkms_1952 or Mkms_1953 or Mkms_2982 or Mkms_0644 or Mkms_1110 or Mkms_1266 or Mkms_3697 or MetaCyc_GH4X_3451_MONOMER or MetaCyc_GH4X_1116_MONOMER or MetaCyc_GH4X_3731_MONOMER | -
GTP:oxaloacetate carboxy-lyase (adding GTP;phosphoenolpyruvate-forming) | H(+) + oxaloacetate + GTP ⇌ CO(2) + GDP(2-) + phosphoenolpyruvate | intracellular | 4.1.1.32 | Mkms_0185 or Mkms_2454 or MetaCyc_GH4X_188_MONOMER | -
ITP:oxaloacetate carboxy-lyase (adding ITP; phosphoenolpyruvate-forming) | H(+) + CO(2) + phosphoenolpyruvate + IDP ⇌ ITP(3-) + oxaloacetate | intracellular | 4.1.1.32, 4.1.1.49 | Mkms_0185 or Mkms_2454 | -
Succinate:CoA ligase (IDP-forming) | H(+) + phosphate + IDP + succinyl-CoA(5-) ⇌ CoA + succinate(2-) + ITP(3-) | intracellular | 6.2.1.4 | Mkms_4412 or Mkms_4413 | -
Succinate:CoA ligase (ADP-forming) | ADP + phosphate + succinyl-CoA(5-) ⇌ CoA + succinate(2-) + ATP | intracellular | 6.2.1.4, 6.2.1.5 | Mkms_4412 or Mkms_4413 | -
Succinate:CoA ligase (GDP-forming) | H(+) + CoA + succinate(2-) + GTP ⇌ GDP(2-) + phosphate + succinyl-CoA(5-) | intracellular | 6.2.1.4 | Mkms_4412 or Mkms_4413 | -
succinyl-CoA:enzyme N6-(dihydrolipoyl)lysine S-succinyltransferase | dihydrolipoylprotein + succinyl-CoA(5-) ⇌ CoA + [Dihydrolipoyllysine-residue succinyltransferase] S-succinyldihydrolipoyllysine | intracellular | 2.3.1.61 | Mkms_3375 or Mkms_0644 or Mkms_1266 or Mkms_3639 or Mkms_3640 | -
Succinate:ubiquinone oxidoreductase | succinate(2-) + Ubiquinone ⇌ Ubiquinol + fumarate(2-) | intracellular | 1.3.5.1 | Mkms_0262 or Mkms_0263 or Mkms_1244 or Mkms_1245 or Mkms_1246 or Mkms_1247 | -
(S)-malate hydro-lyase (fumarate-forming) | H2O + fumarate(2-) ⇌ (S)-malate | intracellular | 4.2.1.2 | Mkms_4197 or MetaCyc_GH4X_4236_MONOMER | -
(S)-malate:NAD+ oxidoreductase | H(+) + NADH(2-) + oxaloacetate ⇌ NAD(+) + (S)-malate | intracellular | 1.1.1.299, 1.1.1.37, 1.1.1.38 | MetaCyc_GH4X_394_MONOMER | -
enzyme N6-(dihydrolipoyl)lysine:NAD+ oxidoreductase | H(+) + NADH(2-) + Enzyme N6-(lipoyl)lysine ⇌ dihydrolipoylprotein + NAD(+) | intracellular | 1.8.1.4 | Mkms_0644 or Mkms_1266 or Mkms_3375 or Mkms_3639 or Mkms_3640 or Mkms_2022 or Mkms_1108 or Mkms_1109 or Mkms_1110 or Mkms_3424 or Mkms_3697 or Mkms_3698 or Mkms_3699 | -
acetyl-CoA:enzyme N6-(dihydrolipoyl)lysine S-acetyltransferase | dihydrolipoylprotein + acetyl-CoA(4-) ⇌ CoA + [Dihydrolipoyllysine-residue acetyltransferase] S-acetyldihydrolipoyllysine | intracellular | 2.3.1.12 | Mkms_1110 or Mkms_3697 or Mkms_0644 or Mkms_1108 or Mkms_1109 or Mkms_1266 or Mkms_3424 or Mkms_3698 or Mkms_3699 | -
acetyl-CoA:oxaloacetate C-acetyltransferase (thioester-hydrolysing) | H2O + acetyl-CoA(4-) + oxaloacetate ⇌ H(+) + CoA + citrate | intracellular | 2.3.3.1, 2.3.3.3, 4.1.3.7 | Mkms_4543 or Mkms_4546 or Mkms_3700 or Mkms_4060 or Mkms_5292 or MetaCyc_GH4X_4586_MONOMER or MetaCyc_GH4X_4589_MONOMER | -
citrate hydro-lyase (cis-aconitate-forming) | H2O + cis-aconitate(3-) ⇌ citrate | intracellular | 4.2.1.3, 4.2.1.4 | Mkms_2494 or MetaCyc_GH4X_2511_MONOMER | -
acetyl-CoA:oxaloacetate C-acetyltransferase [(pro-S)-carboxymethyl-forming, ADP-phosphorylating] | CoA + citrate + ATP ⇌ acetyl-CoA(4-) + oxaloacetate + ADP + phosphate | intracellular | 2.3.3.8, 4.1.3.6 | Mkms_4543 or Mkms_4546 or Mkms_3700 or Mkms_4060 or Mkms_5292 | -
pyruvate:ferredoxin 2-oxidoreductase (CoA-acetylating) | H(+) + CO(2) + reduced ferredoxin + acetyl-CoA(4-) ⇌ CoA + oxidized ferredoxin + pyruvate | intracellular | 1.2.7.-, 1.2.7.1 | Mkms_0644 or Mkms_1108 or Mkms_1109 or Mkms_1110 or Mkms_1266 or Mkms_3424 or Mkms_3697 or Mkms_3698 or Mkms_3699 or Mkms_4954 | -
Pyruvate:carbon-dioxide ligase (ADP-forming) | pyruvate + ATP + bicarbonate ⇌ H(+) + oxaloacetate + ADP + phosphate | intracellular | 6.4.1.1 | Mkms_1989 or Mkms_4393 or MetaCyc_GH4X_2002_MONOMER or MetaCyc_GH4X_4435_MONOMER | -
ATP:oxaloacetate carboxy-lyase (transphosphorylating;phosphoenolpyruvate-forming) | CO(2) + ADP + phosphoenolpyruvate ⇌ ATP + oxaloacetate | intracellular | 4.1.1.49 | Mkms_0185 or Mkms_2454 | -
Isocitrate:NADP+ oxidoreductase | H(+) + oxalatosuccinate(3-) + NADPH ⇌ NADP(+) + isocitrate(3-) | intracellular | 1.1.1.42 | Mkms_1226 | -
isocitrate hydro-lyase (cis-aconitate-forming) | H2O + cis-aconitate(3-) ⇌ isocitrate(3-) | intracellular | 4.2.1.3 | Mkms_2494 | -